Lysine degradation in Leptospira interrogans serovar Lai str. 56601
Subsystem of KBase model GCF_000092565.1, a genome-scale metabolic model of Leptospira interrogans serovar Lai str. 56601. It holds 3 reactions and 4 genes.
The model file names no subsystems; reactions are grouped by the subsystem or pathway that their identifiers have in BiGG, VMH, KEGG or MetaCyc, so a group may be only a fragment of its pathway.

- 2-Oxo-6-aminocaproate → H2O + H+ + delta1-Piperideine-2-carboxylate in the cytosol. 6-Amino-2-oxohexanoate cyclation, no gene assigned.
- L-Lysine ⇌ L-beta-Lysine in the cytosol. L-Lysine 2,3-aminomutase (EC 5.4.3.2), encoded by LA_2701 and LB_298.
- NADH + H+ + Crotonyl-CoA → NAD + Butyryl-CoA in the cytosol. Butanoyl-CoA:(acceptor) 2,3-oxidoreductase (EC 1.3.1.44, 1.3.8.1), encoded by LA_3627 and LA_3143.